Metabolic pathways - Lysinibacillus sp. CD3-6 (part 7 of 7)
KEGG pathway lyc01100
Organism: Lysinibacillus sp. CD3-6 (Prokaryotes > Bacteria > Bacilli > Lysinibacillus)
The steps and any description are KEGG's general ones. This genome's genes are matched to them by orthology.

Further reactions
* sn-Glycerol 3-phosphate <=> Glycerone phosphate. sn-Glycerol 3-phosphate + NADP+ <=> Glycerone phosphate + NADPH + H+ (R00844, EC 1.1.1.94). Catalysed by glycerol-3-phosphate dehydrogenase (NAD(P)+): FH508_0007830.
* sn-Glycerol 3-phosphate <=> Glycerol. ATP + Glycerol <=> ADP + sn-Glycerol 3-phosphate (R00847, EC 2.7.1.30). Catalysed by glycerol kinase: glpK (FH508_0006015).
* sn-Glycerol 3-phosphate <=> Glycerone phosphate. sn-Glycerol 3-phosphate + FAD <=> Glycerone phosphate + FADH2 (R00848, EC 1.1.5.3). Catalysed by glycerol-3-phosphate dehydrogenase: FH508_0006020.
* sn-Glycerol 3-phosphate <=> 1-Acyl-sn-glycerol 3-phosphate. Acyl phosphate + sn-Glycerol 3-phosphate <=> 1-Acyl-sn-glycerol 3-phosphate + Orthophosphate (R12241, EC 2.3.1.275). Catalysed by acyl phosphate:glycerol-3-phosphate acyltransferase: FH508_0001755, plsY (FH508_0011390).
* 1,2-Diacyl-sn-glycerol <=> Phosphatidate. ATP + 1,2-Diacyl-sn-glycerol <=> ADP + Phosphatidate (R02240, EC 2.7.1.107). Catalysed by diacylglycerol kinase (ATP): FH508_0021090.
* Diglucosyldiacylglycerol <=> Glycerophosphoglycoglycerolipid. Phosphatidylglycerol + Diglucosyldiacylglycerol <=> 1,2-Diacyl-sn-glycerol + Glycerophosphoglycoglycerolipid (R05081, EC 2.7.8.20). Catalysed by lipoteichoic acid synthase: FH508_0015540, FH508_0021005.
* alpha-Kojibiosyldiacylglycerol <=> Glycerophosphoglycoglycerolipid. Phosphatidylglycerol + alpha-Kojibiosyldiacylglycerol <=> 1,2-Diacyl-sn-glycerol + Glycerophosphoglycoglycerolipid (R10849, EC 2.7.8.20). Catalysed by lipoteichoic acid synthase: FH508_0015540, FH508_0021005.
* N-Acetyl-D-glucosamine 6-phosphate <=> D-Glucosamine 6-phosphate. N-Acetyl-D-glucosamine 6-phosphate + H2O <=> D-Glucosamine 6-phosphate + Acetate (R02059, EC 3.5.1.25). Catalysed by N-acetylglucosamine-6-phosphate deacetylase: nagA (FH508_0009345), nagA (FH508_0016585).
* N-Acetyl-D-glucosamine 6-phosphate <=> N-Acetyl-D-mannosamine 6-phosphate (R02087, EC 5.1.3.9). Catalysed by N-acylglucosamine-6-phosphate 2-epimerase: FH508_0009330.
* Ethanolamine <=> Acetaldehyde. Ethanolamine <=> Acetaldehyde + Ammonia (R00749, EC 4.3.1.7). Catalysed by ethanolamine ammonia-lyase large subunit: FH508_0008855; ethanolamine ammonia-lyase small subunit: eutC (FH508_0008860); ethanolamine utilization protein EutA: FH508_0008850.
* CDP-diacylglycerol <=> Phosphatidylglycerophosphate. CDP-diacylglycerol + sn-Glycerol 3-phosphate <=> CMP + Phosphatidylglycerophosphate (R01801, EC 2.7.8.5). Catalysed by CDP-diacylglycerol---glycerol-3-phosphate 3-phosphatidyltransferase: pgsA (FH508_0005865).
* Cardiolipin <=> Phosphatidylglycerol. 2 Phosphatidylglycerol <=> Cardiolipin + Glycerol (R07390, EC 2.7.8.-). Catalysed by cardiolipin synthase A/B: cls (FH508_0021770).
* D-Ornithine <=> 5-Amino-2-oxopentanoic acid. D-Ornithine + 2-Oxo acid <=> 5-Amino-2-oxopentanoic acid + D-Amino acid (R02459, EC 2.6.1.21). Catalysed by D-alanine transaminase: dat.
* Cys-Gly <=> Glycine + L-Cysteine. Cys-Gly + H2O <=> L-Cysteine + Glycine (R00899, EC 3.4.11.1). Catalysed by leucyl aminopeptidase: FH508_0019085.
* R-S-Cysteinylglycine <=> S-Substituted L-cysteine. R-S-Cysteinylglycine + H2O <=> S-Substituted L-cysteine + Glycine (R04951, EC 3.4.11.1). Catalysed by leucyl aminopeptidase: FH508_0019085.
* Glutathione disulfide <=> Glutathione. Hydrogen peroxide + 2 Glutathione <=> Glutathione disulfide + 2 H2O (R00274, EC 1.11.1.9). Catalysed by glutathione peroxidase: FH508_0000960, FH508_0022205.
* L-Fucono-1,5-lactone <=> L-Fuconate. L-Fucono-1,5-lactone + H2O <=> L-Fuconate (R10689, EC 3.1.1.120). Catalysed by L-fucono-1,5-lactonase: FH508_0002025.
* (R)-2,3-Dihydroxypropane-1-sulfonate <=> (2R)-3-Sulfolactate. (R)-2,3-Dihydroxypropane-1-sulfonate + 2 NAD+ + H2O <=> (2R)-3-Sulfolactate + 2 NADH + 2 H+ (R09545, EC 1.1.1.308). Catalysed by sulfopropanediol 3-dehydrogenase: hisD (FH508_0017105).
* Nitroalkane <=> Nitrite. Ethylnitronate + Oxygen + Reduced FMN <=> Acetaldehyde + Nitrite + FMN + H2O (R00025, EC 1.13.12.16). Catalysed by nitronate monooxygenase: FH508_0015000, FH508_0015030.
* Peptide <=> L-Proline. Peptide + H2O <=> L-Proline + Peptide (R00135, EC 3.4.11.5). Catalysed by proline iminopeptidase: FH508_0004365, FH508_0009685.
* (R)-Malate <=> Pyruvate. (R)-Malate + NAD+ <=> Pyruvate + CO2 + NADH + H+ (R00215, EC 1.1.1.83). Catalysed by tartrate dehydrogenase/decarboxylase / D-malate dehydrogenase: FH508_0004800, FH508_0009465.
* L-Asparagine <=> L-Aspartate. L-Asparagine + H2O <=> L-Aspartate + Ammonia (R00485, EC 3.5.1.1). Catalysed by L-asparaginase: FH508_0007790.
* Formamide <=> Ammonia. Formamide + H2O <=> Formate + Ammonia (R00524, EC 3.5.1.49). Catalysed by formamidase: FH508_0000990.
* L-Asparagine <=> L-Aspartate. ATP + L-Aspartate + L-Glutamine + H2O <=> AMP + Diphosphate + L-Asparagine + L-Glutamate (R00578, EC 6.3.5.4). Catalysed by asparagine synthase (glutamine-hydrolysing): asnB (FH508_0000095), asnB (FH508_0018345).
* ITP <=> IDP. ITP + H2O <=> IDP + Orthophosphate (R00719, EC 3.6.1.73). Catalysed by inosine/xanthosine triphosphatase: FH508_0018265.
* ITP <=> IMP. ITP + H2O <=> IMP + Diphosphate (R00720, EC 3.6.1.66). Catalysed by XTP/dITP diphosphohydrolase: FH508_0017550.
* ITP <=> IDP. ATP + IDP <=> ADP + ITP (R00722, EC 2.7.4.6). Catalysed by nucleoside-diphosphate kinase: ndk.
* Ethanol <=> Acetaldehyde. Ethanol + NAD+ <=> Acetaldehyde + NADH + H+ (R00754, EC 1.1.1.1). Catalysed by S-(hydroxymethyl)glutathione dehydrogenase / alcohol dehydrogenase: FH508_0011485, FH508_0012745; alcohol dehydrogenase, propanol-preferring: adhP; alcohol dehydrogenase: FH508_0018150.
* D-Ribose <=> D-Ribose 5-phosphate. ATP + D-Ribose <=> ADP + D-Ribose 5-phosphate (R01051, EC 2.7.1.15). Catalysed by ribokinase: rbsK (FH508_0014180).
* ADP-ribose <=> D-Ribose 5-phosphate. ADP-ribose + H2O <=> AMP + D-Ribose 5-phosphate (R01054, EC 3.6.1.13, 3.6.1.-). Catalysed by ADP-ribose diphosphatase: FH508_0006715.
* Butanal <=> Butanoyl-CoA. Butanal + CoA + NAD+ <=> Butanoyl-CoA + NADH + H+ (R01172, EC 1.2.1.10). Catalysed by acetaldehyde dehydrogenase (acetylating): FH508_0008870; acetaldehyde dehydrogenase: FH508_0003695.
* O-Acetyl-L-homoserine <=> L-Homocysteine. O-Acetyl-L-homoserine + Hydrogen sulfide <=> L-Homocysteine + Acetate (R01287, EC 2.5.1.49). Catalysed by O-acetylhomoserine (thiol)-lyase: FH508_0001760.
* 2-Oxosuccinamate <=> Oxaloacetate. 2-Oxosuccinamate + H2O <=> Oxaloacetate + Ammonia (R00348, EC 3.5.1.3). Catalysed by omega-amidase: FH508_0002205.
* Acyl-[acyl-carrier protein] <=> trans-2,3-Dehydroacyl-[acyl-carrier protein]. Acyl-[acyl-carrier protein] + NADP+ <=> trans-2,3-Dehydroacyl-[acyl-carrier protein] + NADPH + H+ (R01404, EC 1.3.1.10). Catalysed by enoyl-[acyl-carrier protein] reductase I: FH508_0007745.
* Cob(I)alamin <=> Cobamide coenzyme. ATP + Cob(I)alamin <=> Triphosphate + Cobamide coenzyme (R01492, EC 2.5.1.17). Catalysed by cob(I)alamin adenosyltransferase: FH508_0002535, FH508_0022200; cob(I)alamin adenosyltransferase: FH508_0014425.
* Deoxycytidine <=> dCMP. ATP + Deoxycytidine <=> ADP + dCMP (R01666, EC 2.7.1.74). Catalysed by deoxyadenosine/deoxycytidine kinase: FH508_0000165.
* Butanoic acid <=> Butanoyl-CoA. Butanoyl-CoA + Acetate <=> Butanoic acid + Acetyl-CoA (R01179, EC 2.8.3.8). Catalysed by acetate CoA/acetoacetate CoA-transferase beta subunit: FH508_0001450, FH508_0009655.
* (R)-S-Lactoylglutathione <=> (R)-Lactate. (R)-S-Lactoylglutathione + H2O <=> Glutathione + (R)-Lactate (R01736, EC 3.1.2.6). Catalysed by hydroxyacylglutathione hydrolase: FH508_0015525.
* 2-Keto-D-gluconic acid <=> D-Gluconic acid. D-Gluconic acid + FAD <=> 2-Keto-D-gluconic acid + FADH2 (R01741, EC 1.1.99.3). Catalysed by gluconate 2-dehydrogenase alpha chain: FH508_0000930; gluconate 2-dehydrogenase gamma chain: FH508_0000935.
* O-Acetyl-L-homoserine <=> L-Homoserine. Acetyl-CoA + L-Homoserine <=> CoA + O-Acetyl-L-homoserine (R01776, EC 2.3.1.31). Catalysed by homoserine O-succinyltransferase/O-acetyltransferase: metA.
* O-Acetyl-L-homoserine <=> L-Homocysteine. O-Acetyl-L-homoserine + Thiosulfate + Thioredoxin + H+ <=> L-Homocysteine + Sulfite + Thioredoxin disulfide + Acetate (R02026). Catalysed by cystathionine gamma-synthase: FH508_0014280; O-acetylhomoserine (thiol)-lyase: FH508_0001760.
* Imidazole-4-acetaldehyde <=> Imidazole-4-acetate. Imidazole-4-acetaldehyde + NAD+ + H2O <=> Imidazole-4-acetate + NADH + H+ (R04065, EC 1.2.1.3). Catalysed by aldehyde dehydrogenase (NAD+): FH508_0003850, FH508_0009475.
* (S)-Lactaldehyde <=> Methylglyoxal. (S)-Lactaldehyde + NADP+ <=> Methylglyoxal + NADPH + H+ (R02260, EC 1.1.1.283). Catalysed by methylglyoxal/glyoxal reductase: FH508_0000480, FH508_0017125, FH508_0020350.
* Nicotinamide-beta-riboside <=> Nicotinamide. Nicotinamide-beta-riboside + Orthophosphate <=> Nicotinamide + alpha-D-Ribose 1-phosphate (R02294, EC 2.4.2.1). Catalysed by purine-nucleoside phosphorylase: deoD.
* Nicotinamide D-ribonucleotide <=> NAD+. ATP + Nicotinamide D-ribonucleotide <=> Diphosphate + NAD+ (R00137, EC 2.7.7.1, 2.7.7.18). Catalysed by nicotinate-nucleotide adenylyltransferase: FH508_0016360; HTH-type transcriptional regulator, transcriptional repressor of NAD biosynthesis genes: FH508_0017215.
* Nicotinamide-beta-riboside <=> Nicotinamide D-ribonucleotide. ATP + Nicotinamide-beta-riboside <=> ADP + Nicotinamide D-ribonucleotide (R02324, EC 2.7.1.22). Catalysed by HTH-type transcriptional regulator, transcriptional repressor of NAD biosynthesis genes: FH508_0017215.
* Deoxycytidine <=> Deoxyuridine. Deoxycytidine + H2O <=> Deoxyuridine + Ammonia (R02485, EC 3.5.4.5). Catalysed by cytidine deaminase: FH508_0006990, FH508_0016005.
* Deoxyuridine <=> dUMP. ATP + Deoxyuridine <=> ADP + dUMP (R02099, EC 2.7.1.21). Catalysed by thymidine kinase: FH508_0002655.
* Deoxyuridine <=> Uracil. Deoxyuridine + Orthophosphate <=> Uracil + 2-Deoxy-D-ribose 1-phosphate (R02484, EC 2.4.2.2, 2.4.2.1). Catalysed by pyrimidine-nucleoside phosphorylase: FH508_0006740; purine-nucleoside phosphorylase: deoD.
* (R)-S-Lactoylglutathione <=> Methylglyoxal. (R)-S-Lactoylglutathione <=> Glutathione + Methylglyoxal (R02530, EC 4.4.1.5). Catalysed by lactoylglutathione lyase: FH508_0023395.
* 2-Deoxy-D-ribose 1-phosphate <=> 2-Deoxy-D-ribose 5-phosphate (R02749, EC 5.4.2.7). Catalysed by phosphopentomutase: deoB.
* 2-Deoxy-D-ribose 5-phosphate <=> D-Glyceraldehyde 3-phosphate. 2-Deoxy-D-ribose 5-phosphate <=> D-Glyceraldehyde 3-phosphate + Acetaldehyde (R01066, EC 4.1.2.4). Catalysed by deoxyribose-phosphate aldolase: deoC (FH508_0016075).
* 2-Deoxy-D-ribose 5-phosphate <=> Deoxyribose. 2-Deoxy-D-ribose 5-phosphate + ADP <=> Deoxyribose + ATP (R02750, EC 2.7.1.15). Catalysed by ribokinase: rbsK.
* 3-Oxoacyl-[acyl-carrier protein] <=> (3R)-3-Hydroxyacyl-[acyl-carrier protein]. (3R)-3-Hydroxyacyl-[acyl-carrier protein] + NADP+ <=> 3-Oxoacyl-[acyl-carrier protein] + NADPH + H+ (R02767, EC 1.1.1.100). Catalysed by 3-oxoacyl-[acyl-carrier protein] reductase: FH508_0001595, FH508_0002040, FH508_0004605, fabG, FH508_0005845, FH508_0008310, FH508_0009470, FH508_0011095.
* (3R)-3-Hydroxyacyl-[acyl-carrier protein] <=> trans-2,3-Dehydroacyl-[acyl-carrier protein]. (3R)-3-Hydroxyacyl-[acyl-carrier protein] <=> trans-2,3-Dehydroacyl-[acyl-carrier protein] + H2O (R10208, EC 4.2.1.59). Catalysed by 3-hydroxyacyl-[acyl-carrier-protein] dehydratase: fabZ.
* UDP-N-acetylmuramoyl-L-alanine <=> UDP-N-acetylmuramoyl-L-alanyl-D-glutamate. ATP + UDP-N-acetylmuramoyl-L-alanine + D-Glutamate <=> ADP + Orthophosphate + UDP-N-acetylmuramoyl-L-alanyl-D-glutamate (R02783, EC 6.3.2.9). Catalysed by UDP-N-acetylmuramoylalanine--D-glutamate ligase: murD (FH508_0004915).
* UDP-N-acetylmuramoyl-L-alanyl-D-glutamate <=> UDP-N-acetylmuramoyl-L-alanyl-gamma-D-glutamyl-L-lysine. ATP + UDP-N-acetylmuramoyl-L-alanyl-D-glutamate + L-Lysine <=> ADP + Orthophosphate + UDP-N-acetylmuramoyl-L-alanyl-gamma-D-glutamyl-L-lysine (R02786, EC 6.3.2.7). Catalysed by UDP-N-acetylmuramoyl-L-alanyl-D-glutamate-L-lysine ligase: FH508_0003860.
* UDP-N-acetylmuramoyl-L-alanyl-gamma-D-glutamyl-L-lysine <=> UDPMurNAc(oyl-L-Ala-D-gamma-Glu-L-Lys-D-Ala-D-Ala). ATP + UDP-N-acetylmuramoyl-L-alanyl-gamma-D-glutamyl-L-lysine + D-Alanyl-D-alanine <=> ADP + Orthophosphate + UDPMurNAc(oyl-L-Ala-D-gamma-Glu-L-Lys-D-Ala-D-Ala) (R04573, EC 6.3.2.10). Catalysed by UDP-N-acetylmuramoyl-tripeptide--D-alanyl-D-alanine ligase: FH508_0010120, FH508_0010130, FH508_0010135, FH508_0021735.
* UDPMurNAc(oyl-L-Ala-D-gamma-Glu-L-Lys-D-Ala-D-Ala) <=> MurAc(oyl-L-Ala-D-gamma-Glu-L-Lys-D-Ala-D-Ala)-diphospho-undecaprenol. UDPMurNAc(oyl-L-Ala-D-gamma-Glu-L-Lys-D-Ala-D-Ala) + di-trans,poly-cis-Undecaprenyl phosphate <=> UMP + MurAc(oyl-L-Ala-D-gamma-Glu-L-Lys-D-Ala-D-Ala)-diphospho-undecaprenol (R05629, EC 2.7.8.13). Catalysed by phospho-N-acetylmuramoyl-pentapeptide-transferase: mraY.
* MurAc(oyl-L-Ala-D-gamma-Glu-L-Lys-D-Ala-D-Ala)-diphospho-undecaprenol <=> Undecaprenyl-diphospho-N-acetylmuramoyl-(N-acetylglucosamine)-L-alanyl-gamma-D-glutamyl-L-lysyl-D-alanyl-D-alanine. MurAc(oyl-L-Ala-D-gamma-Glu-L-Lys-D-Ala-D-Ala)-diphospho-undecaprenol + UDP-N-acetyl-alpha-D-glucosamine <=> Undecaprenyl-diphospho-N-acetylmuramoyl-(N-acetylglucosamine)-L-alanyl-gamma-D-glutamyl-L-lysyl-D-alanyl-D-alanine + UDP (R05662, EC 2.4.1.227). Catalysed by UDP-N-acetylglucosamine--N-acetylmuramyl-(pentapeptide) pyrophosphoryl-undecaprenol N-acetylglucosamine transferase: FH508_0012055.
* XTP <=> Xanthosine 5'-phosphate. XTP + H2O <=> Xanthosine 5'-phosphate + Diphosphate (R02720, EC 3.6.1.66). Catalysed by XTP/dITP diphosphohydrolase: FH508_0017550.
* Pantetheine <=> Pantetheine 4'-phosphate. ATP + Pantetheine <=> ADP + Pantetheine 4'-phosphate (R02971, EC 2.7.1.33). Catalysed by type III pantothenate kinase: FH508_0000485; type II pantothenate kinase: coaW.
* UDP-N-acetylmuramoyl-L-alanine <=> UDP-N-acetylmuramate. ATP + UDP-N-acetylmuramate + L-Alanine <=> ADP + Orthophosphate + UDP-N-acetylmuramoyl-L-alanine (R03193, EC 6.3.2.8). Catalysed by UDP-N-acetylmuramate--alanine ligase: murC (FH508_0018240).
* O-Acetyl-L-homoserine <=> L-Cystathionine. O-Acetyl-L-homoserine + L-Cysteine <=> L-Cystathionine + Acetate (R03217, EC 2.5.1.48). Catalysed by cystathionine gamma-synthase: FH508_0014280.
* 4-Trimethylammoniobutanal <=> 4-Trimethylammoniobutanoate. 4-Trimethylammoniobutanal + NAD+ + H2O <=> 4-Trimethylammoniobutanoate + NADH + H+ (R03283, EC 1.2.1.3). Catalysed by aldehyde dehydrogenase (NAD+): FH508_0003850, FH508_0009475.
* 3-Hydroxyphenylacetate <=> 3,4-Dihydroxyphenylacetate. 3-Hydroxyphenylacetate + Oxygen + NADH + H+ <=> 3,4-Dihydroxyphenylacetate + NAD+ + H2O (R03299, EC 1.14.14.9). Catalysed by 4-hydroxyphenylacetate 3-monooxygenase: hpaB.
* 2-Carboxy-2,5-dihydro-5-oxofuran-2-acetate <=> 2-Oxo-2,3-dihydrofuran-5-acetate. 2-Carboxy-2,5-dihydro-5-oxofuran-2-acetate <=> 2-Oxo-2,3-dihydrofuran-5-acetate + CO2 (R03470, EC 4.1.1.44). Catalysed by 4-carboxymuconolactone decarboxylase: FH508_0014340.
* 2',3'-Cyclic AMP <=> 3'-AMP. 2',3'-Cyclic AMP + H2O <=> 3'-AMP (R03537, EC 3.1.4.16). Catalysed by 2',3'-cyclic-nucleotide 2'-phosphodiesterase / 3'-nucleotidase: FH508_0021885; 2',3'-cyclic-nucleotide 2'-phosphodiesterase: FH508_0005930.
* 3'-AMP <=> Adenosine. 3'-AMP + H2O <=> Adenosine + Orthophosphate (R01562, EC 3.1.3.6). Catalysed by 2',3'-cyclic-nucleotide 2'-phosphodiesterase / 3'-nucleotidase: FH508_0021885.
* 2',3'-Cyclic UMP <=> 3'-UMP. 2',3'-Cyclic UMP + H2O <=> 3'-UMP (R03538, EC 3.1.4.16). Catalysed by 2',3'-cyclic-nucleotide 2'-phosphodiesterase / 3'-nucleotidase: FH508_0021885; 2',3'-cyclic-nucleotide 2'-phosphodiesterase: FH508_0005930.
* 3'-UMP <=> Uridine. 3'-UMP + H2O <=> Uridine + Orthophosphate (R01877, EC 3.1.3.6). Catalysed by 2',3'-cyclic-nucleotide 2'-phosphodiesterase / 3'-nucleotidase: FH508_0021885.
* Carbamate <=> Carbamoyl phosphate. ATP + Carbamate <=> ADP + Carbamoyl phosphate (R01395, EC 2.7.2.2, 6.3.5.5). Catalysed by carbamate kinase: arcC; carbamoyl-phosphate synthase large subunit: carB; carbamoyl-phosphate synthase small subunit: FH508_0005050.
* D-Allose 6-phosphate <=> D-Allulose 6-phosphate (R09030, EC 5.3.1.6). Catalysed by ribose 5-phosphate isomerase B: rpiB.
* L-Selenocysteine <=> L-Alanine + Hydrogen selenide. L-Selenocysteine + Reduced acceptor <=> Hydrogen selenide + L-Alanine + Acceptor (R03599, EC 4.4.1.16). Catalysed by cysteine desulfurase / selenocysteine lyase: FH508_0019245.
* Phylloquinone <=> Phylloquinol. Phylloquinone + NADH + H+ <=> Phylloquinol + NAD+ (R03816, EC 1.6.5.2). Catalysed by NAD(P)H dehydrogenase (quinone): FH508_0008365.
* Glutaminyl-tRNA <=> L-Glutamyl-tRNA(Gln). Glutaminyl-tRNA + L-Glutamate + Orthophosphate + ADP <=> L-Glutamyl-tRNA(Gln) + L-Glutamine + ATP + H2O (R03905, EC 6.3.5.7). Catalysed by aspartyl-tRNA(Asn)/glutamyl-tRNA(Gln) amidotransferase subunit A: FH508_0001305, gatA (FH508_0021105); aspartyl-tRNA(Asn)/glutamyl-tRNA(Gln) amidotransferase subunit B: gatB (FH508_0021100); aspartyl-tRNA(Asn)/glutamyl-tRNA(Gln) amidotransferase subunit C: gatC (FH508_0021110).
* L-Glutamyl-tRNA(Gln) <=> L-Glutamate. ATP + L-Glutamate + tRNA(Gln) <=> AMP + Diphosphate + L-Glutamyl-tRNA(Gln) (R03651, EC 6.1.1.24). Catalysed by nondiscriminating glutamyl-tRNA synthetase: gltX.
* 2',3'-Cyclic CMP <=> 3'-CMP. 2',3'-Cyclic CMP + H2O <=> 3'-CMP (R03929, EC 3.1.4.16). Catalysed by 2',3'-cyclic-nucleotide 2'-phosphodiesterase / 3'-nucleotidase: FH508_0021885; 2',3'-cyclic-nucleotide 2'-phosphodiesterase: FH508_0005930.
* 3'-CMP <=> Cytidine. 3'-CMP + H2O <=> Cytidine + Orthophosphate (R02370, EC 3.1.3.6). Catalysed by 2',3'-cyclic-nucleotide 2'-phosphodiesterase / 3'-nucleotidase: FH508_0021885.
* 2-Aminoethylphosphonate <=> Phosphonoacetaldehyde. 2-Aminoethylphosphonate + Pyruvate <=> Phosphonoacetaldehyde + L-Alanine (R04152, EC 2.6.1.37). Catalysed by 2-aminoethylphosphonate-pyruvate transaminase: FH508_0004570.
* 2-Methylbut-2-enoyl-CoA <=> (S)-2-Methylbutanoyl-CoA. (S)-2-Methylbutanoyl-CoA + Acceptor <=> 2-Methylbut-2-enoyl-CoA + Reduced acceptor (R03172, EC 1.3.8.1, 1.3.8.7). Catalysed by butyryl-CoA dehydrogenase: FH508_0002560; acyl-CoA dehydrogenase: FH508_0001800, FH508_0010750.
* 4-Hydroxyphenylethanol <=> 4-Hydroxyphenylacetaldehyde. 4-Hydroxyphenylethanol + NAD+ <=> 4-Hydroxyphenylacetaldehyde + NADH + H+ (R04304, EC 1.1.1.90). Catalysed by aryl-alcohol dehydrogenase: FH508_0002930.
* GM3 <=> Lactosylceramide. Lactosylceramide + N-Acetylneuraminate <=> GM3 + H2O (R03491, EC 3.2.1.18). Catalysed by sialidase-1: FH508_0006150.
* 5-Hydroxyindoleacetaldehyde <=> 5-Hydroxyindoleacetate. 5-Hydroxyindoleacetaldehyde + NAD+ + H2O <=> 5-Hydroxyindoleacetate + H+ + NADH (R04903, EC 1.2.1.3). Catalysed by aldehyde dehydrogenase (NAD+): FH508_0003850, FH508_0009475.
* L-Selenocysteine <=> L-Selenocystathionine. O-Phosphorylhomoserine + L-Selenocysteine <=> L-Selenocystathionine + Orthophosphate (R04944, EC 2.5.1.48). Catalysed by cystathionine gamma-synthase: FH508_0014280.
* L-Selenocystathionine <=> Selenohomocysteine. L-Selenocystathionine + H2O <=> Selenohomocysteine + Ammonia + Pyruvate (R04941, EC 4.4.1.13). Catalysed by cysteine-S-conjugate beta-lyase: FH508_0014285; cysteine-S-conjugate beta-lyase: FH508_0011790, FH508_0018955.
* Selenohomocysteine <=> L-Selenomethionine. Selenohomocysteine + 5-Methyltetrahydropteroyltri-L-glutamate <=> L-Selenomethionine + Tetrahydropteroyltri-L-glutamate (R09365, EC 2.1.1.13, 2.1.1.14). Catalysed by 5-methyltetrahydrofolate--homocysteine methyltransferase: metH; 5-methyltetrahydropteroyltriglutamate--homocysteine methyltransferase: metE; methionine synthase / methylenetetrahydrofolate reductase (NADH): FH508_0021345.
* L-Selenomethionine <=> Selenomethionyl-tRNA(Met). ATP + L-Selenomethionine + tRNA(Met) <=> AMP + Diphosphate + Selenomethionyl-tRNA(Met) (R04773, EC 6.1.1.10). Catalysed by methionyl-tRNA synthetase: metG (FH508_0000315), metG (FH508_0022335).
* L-Selenocysteine <=> L-Selenocystathionine. O-Succinyl-L-homoserine + L-Selenocysteine <=> L-Selenocystathionine + Succinate (R04946, EC 2.5.1.48). Catalysed by cystathionine gamma-synthase: FH508_0014280.
* 2',3'-Cyclic GMP <=> Guanosine 3'-phosphate. 2',3'-Cyclic GMP + H2O <=> Guanosine 3'-phosphate (R05135, EC 3.1.4.16). Catalysed by 2',3'-cyclic-nucleotide 2'-phosphodiesterase / 3'-nucleotidase: FH508_0021885; 2',3'-cyclic-nucleotide 2'-phosphodiesterase: FH508_0005930.
* Guanosine 3'-phosphate <=> Guanosine. Guanosine 3'-phosphate + H2O <=> Guanosine + Orthophosphate (R02148, EC 3.1.3.6). Catalysed by 2',3'-cyclic-nucleotide 2'-phosphodiesterase / 3'-nucleotidase: FH508_0021885.
* trans-3-Chloroacrylic acid <=> trans-3-Chloroallyl aldehyde. trans-3-Chloroallyl aldehyde + H2O <=> trans-3-Chloroacrylic acid + 2 H+ (R05237, EC 1.2.1.3). Catalysed by aldehyde dehydrogenase (NAD+): FH508_0003850, FH508_0009475.
* trans-3-Chloroallyl aldehyde <=> trans-3-Chloro-2-propene-1-ol. trans-3-Chloro-2-propene-1-ol + NAD+ <=> trans-3-Chloroallyl aldehyde + NADH + H+ (R05233, EC 1.1.1.1). Catalysed by S-(hydroxymethyl)glutathione dehydrogenase / alcohol dehydrogenase: FH508_0011485, FH508_0012745; alcohol dehydrogenase, propanol-preferring: adhP; alcohol dehydrogenase: FH508_0018150.
* cis-3-Chloroacrylic acid <=> cis-3-Chloroallyl aldehyde. cis-3-Chloroallyl aldehyde + H2O <=> cis-3-Chloroacrylic acid + 2 H+ (R05238, EC 1.2.1.3). Catalysed by aldehyde dehydrogenase (NAD+): FH508_0003850, FH508_0009475.
* cis-3-Chloroallyl aldehyde <=> cis-3-Chloro-2-propene-1-ol. cis-3-Chloro-2-propene-1-ol + NAD+ <=> cis-3-Chloroallyl aldehyde + NADH + H+ (R05234, EC 1.1.1.1). Catalysed by S-(hydroxymethyl)glutathione dehydrogenase / alcohol dehydrogenase: FH508_0011485, FH508_0012745; alcohol dehydrogenase, propanol-preferring: adhP; alcohol dehydrogenase: FH508_0018150.
* Chloroacetic acid <=> Chloroacetaldehyde. Chloroacetaldehyde + NAD+ + H2O <=> Chloroacetic acid + NADH + H+ (R05286, EC 1.2.1.3). Catalysed by aldehyde dehydrogenase (NAD+): FH508_0003850, FH508_0009475.
* Chloroacetic acid <=> Glycolate. Chloroacetic acid + H2O <=> Glycolate + Hydrochloric acid (R05287, EC 3.8.1.2). Catalysed by 2-haloacid dehalogenase: FH508_0014085.
* 4-Chlorocatechol <=> 5-Chloro-2-hydroxymuconic semialdehyde. 4-Chlorocatechol + Oxygen <=> 5-Chloro-2-hydroxymuconic semialdehyde (R05406, EC 1.13.11.2). Catalysed by catechol 2,3-dioxygenase: FH508_0020365, FH508_0021880.
* Biuret <=> Urea-1-carboxylate. Biuret + H2O <=> Urea-1-carboxylate + Ammonia (R05563, EC 3.5.1.84). Catalysed by biuret amidohydrolase: FH508_0012195.
* L-Allothreonine <=> Glycine. L-Allothreonine <=> Glycine + Acetaldehyde (R06171, EC 4.1.2.48). Catalysed by threonine aldolase: FH508_0006350.
* (R,R)-Tartaric acid <=> 2-Hydroxy-3-oxosuccinate. (R,R)-Tartaric acid + NAD+ <=> 2-Hydroxy-3-oxosuccinate + NADH + H+ (R06180, EC 1.1.1.93). Catalysed by tartrate dehydrogenase/decarboxylase / D-malate dehydrogenase: FH508_0004800, FH508_0009465.
* (R)-Lipoate <=> Lipoyl-AMP. ATP + (R)-Lipoate <=> Diphosphate + Lipoyl-AMP (R07770, EC 6.3.1.20). Catalysed by lipoate---protein ligase: FH508_0020070.
* Propan-2-ol <=> Acetone. Propan-2-ol + NAD+ <=> Acetone + NADH + H+ (R10703, EC 1.1.1.-). Catalysed by alcohol dehydrogenase: FH508_0017230.
* (S)-2-Aminobutanoate <=> 2-Oxobutanoate. (S)-2-Aminobutanoate + 2-Oxoglutarate <=> 2-Oxobutanoate + L-Glutamate (R10991, EC 2.6.1.42). Catalysed by branched-chain amino acid aminotransferase: FH508_0006890.
* (S)-2-Aminobutanoate <=> gamma-L-Glutamyl-L-2-aminobutyrate. ATP + L-Glutamate + (S)-2-Aminobutanoate <=> ADP + Orthophosphate + gamma-L-Glutamyl-L-2-aminobutyrate (R10993, EC 6.3.2.2). Catalysed by glutamate---cysteine ligase: gshAB.
* (R)-Lipoate <=> Enzyme N6-(lipoyl)lysine. ATP + (R)-Lipoate + [Lipoyl-carrier protein]-L-lysine <=> Protein N6-(lipoyl)lysine + AMP + Diphosphate (R11143, EC 6.3.1.20). Catalysed by lipoate---protein ligase: FH508_0020070.
* Acyl-[acyl-carrier protein] <=> Acyl phosphate. Acyl-[acyl-carrier protein] + Orthophosphate <=> Acyl phosphate + Acyl-carrier protein (R12240, EC 2.3.1.274). Catalysed by phosphate acyltransferase: plsX (FH508_0005310).
* (R)-Lipoate <=> Lipoylprotein. ATP + (R)-Lipoate + Glycine cleavage system H <=> Lipoylprotein + AMP + Diphosphate (R12433, EC 6.3.1.20). Catalysed by lipoate---protein ligase: FH508_0020070.
* Dihydrolipoate <=> Dihydrolipoyl-AMP. ATP + Dihydrolipoate <=> Dihydrolipoyl-AMP + Diphosphate (R12434). Catalysed by lipoate---protein ligase: FH508_0020070.
* Acyl-[acyl-carrier protein] + Malonyl-[acyl-carrier protein] <=> 3-Oxoacyl-[acyl-carrier protein] + CO2 + Acyl-carrier protein (R02768, EC 2.3.1.179). Catalysed by 3-oxoacyl-[acyl-carrier-protein] synthase II: fabF, FH508_0017025.

Other genes on the map
* atpB (FH508_0002740): F0F1 ATP synthase subunit A [K02108]
* atpF (FH508_0002750): F0F1 ATP synthase subunit B [K02109]
* atpE (FH508_0002745): F0F1 ATP synthase subunit C [K02110]
* atpA (FH508_0002760): F0F1 ATP synthase subunit alpha [K02111; EC 7.1.2.2, 7.2.2.1]
* atpD (FH508_0002770): F0F1 ATP synthase subunit beta [K02112; EC 7.1.2.2, 7.2.2.1]
* FH508_0002755: F0F1 ATP synthase subunit delta [K02113]
* FH508_0002775: F0F1 ATP synthase subunit epsilon [K02114]
* FH508_0002765: F0F1 ATP synthase subunit gamma [K02115]
* ctaD (FH508_0004745): cytochrome c oxidase subunit I [K02274; EC 7.1.1.9]
* FH508_0008945: b(o/a)3-type cytochrome-c oxidase subunit 1 [K02274; EC 7.1.1.9]
* coxB (FH508_0004740): cytochrome c oxidase subunit II [K02275; EC 7.1.1.9]
* FH508_0008950: cytochrome B5 [K02275; EC 7.1.1.9]
* FH508_0004750: cytochrome c oxidase subunit 3 [K02276; EC 7.1.1.9]
* FH508_0004755: cytochrome C oxidase subunit IV family protein [K02277; EC 7.1.1.9]
* fucU (FH508_0002055): L-fucose mutarotase [K02431; EC 5.1.3.29]
* nagB (FH508_0020405): glucosamine-6-phosphate deaminase [K02564; EC 3.5.99.6]
* FH508_0018165: penicillin-binding protein [K03693]
* FH508_0001380: NAD(P)/FAD-dependent oxidoreductase [K03885; EC 1.6.5.9]
* FH508_0007955: ubiquinol-cytochrome c reductase iron-sulfur subunit [K03886; EC 7.1.1.8]
* FH508_0007960: cytochrome b6 [K03887; EC 7.1.1.8]
* FH508_0007965: c-type cytochrome [K03888; EC 7.1.1.8]
* FH508_0008430: PBP1A family penicillin-binding protein [K05366; EC 2.4.99.28, 3.4.16.4]
* FH508_0000090: D-alanyl-D-alanine carboxypeptidase [K07258; EC 3.4.16.4]
* FH508_0006790: serine hydrolase [K07258; EC 3.4.16.4]
* FH508_0010720: serine hydrolase [K07258; EC 3.4.16.4]
* dacB (FH508_0013945): D-alanyl-D-alanine carboxypeptidase/D-alanyl-D-alanine-endopeptidase [K07259; EC 3.4.16.4, 3.4.21.-]
* FH508_0021780: M15 family metallopeptidase [K07260; EC 3.4.17.14]
* FH508_0004905: stage V sporulation protein D [K08384]
* FH508_0004900: penicillin-binding protein [K08724]
* FH508_0002185: pyridoxal phosphate-dependent aminotransferase [K08969; EC 2.6.1.117]
* FH508_0018970: penicillin-binding protein [K18770; EC 2.4.99.28, 3.4.16.4]
* FH508_0002460: PBP1A family penicillin-binding protein [K21464; EC 2.4.99.28, 3.4.16.4]
* FH508_0015620: penicillin-binding protein [K21465]

Modules complete in this genome
* Lysine biosynthesis, DAP dehydrogenase pathway, aspartate => lysine (M00526)
* Valine/isoleucine biosynthesis, pyruvate => valine / 2-oxobutanoate => isoleucine (M00019)
* Serine biosynthesis, glycerate-3P => serine (M00020)
* Cysteine biosynthesis, serine => cysteine (M00021)
* Shikimate pathway, phosphoenolpyruvate + erythrose-4P => chorismate (M00022)
* Tryptophan biosynthesis, chorismate => tryptophan (M00023)
* Histidine biosynthesis, PRPP => histidine (M00026)
* Ornithine biosynthesis, glutamate => ornithine (M00028)
* Pyrimidine degradation, uracil => beta-alanine, thymine => 3-aminoisobutanoate (M00046)
* De novo purine biosynthesis, PRPP + glutamine => IMP (M00048)
* Adenine ribonucleotide biosynthesis, IMP => ADP,ATP (M00049)
* Guanine ribonucleotide biosynthesis, IMP => GDP,GTP (M00050)
* Pyrimidine ribonucleotide biosynthesis, UMP => UDP/UTP,CDP/CTP (M00052)
* Deoxyribonucleotide biosynthesis, ADP/GDP/CDP/UDP => dATP/dGTP/dCTP/dUTP (M00053)
* beta-Oxidation, acyl-CoA synthesis (M00086)
* C1-unit interconversion, prokaryotes (M00140)
* Histidine degradation, histidine => N-formiminoglutamate => glutamate (M00045)
* Citrate cycle, first carbon oxidation, oxaloacetate => 2-oxoglutarate (M00010)
* Citrate cycle, second carbon oxidation, 2-oxoglutarate => oxaloacetate (M00011)
* Glyoxylate cycle (M00012)
* Glycolysis, core module involving three-carbon compounds (M00002)
* Gluconeogenesis, oxaloacetate => fructose-6P (M00003)
* PRPP biosynthesis, ribose-5P => PRPP (M00005)
* NAD biosynthesis, aspartate => quinolinate => NAD (M00115)
* Pentose phosphate pathway, non-oxidative phase, fructose-6P => ribose-5P (M00007)
* Citrate cycle (TCA cycle, Krebs cycle) (M00009)
* Proline biosynthesis, glutamate => proline (M00015)
* Methionine biosynthesis, aspartate => homoserine => methionine (M00017)
* Threonine biosynthesis, aspartate => homoserine => threonine (M00018)
* Coenzyme A biosynthesis, pantothenate => CoA (M00120)
* Cobalamin biosynthesis, cobyrinate a,c-diamide => cobalamin (M00122)
* Assimilatory sulfate reduction, sulfate => H2S (M00176)
* Cytochrome bc1 complex respiratory unit (M00151)
* Cytochrome c oxidase, prokaryotes (M00155)
* Glycine cleavage system (M00621)
* Cytochrome aa3-600 menaquinol oxidase (M00416)
* Isoleucine biosynthesis, threonine => 2-oxobutanoate => isoleucine (M00570)
* Catechol meta-cleavage, catechol => acetyl-CoA / 4-methylcatechol => propanoyl-CoA (M00569)
* F-type ATPase, prokaryotes and chloroplasts (M00157)
* Leucine biosynthesis, 2-oxoisovalerate => 2-oxoisocaproate (M00432)
* Fatty acid biosynthesis, initiation (M00082)
* Fatty acid biosynthesis, elongation (M00083)
* Pyruvate oxidation, pyruvate => acetyl-CoA (M00307)
* beta-Oxidation (M00087)
* Phosphatidylethanolamine (PE) biosynthesis, PA => PS => PE (M00093)
* Arginine biosynthesis, ornithine => arginine (M00844)
* Siroheme biosynthesis, glutamyl-tRNA => siroheme (M00846)
* Lipoic acid biosynthesis, animals and bacteria, octanoyl-ACP => dihydrolipoyl-H => dihydrolipoyl-E2 (M00883)
* Molybdenum cofactor biosynthesis, GTP => molybdenum cofactor (M00880)
* Pyrimidine deoxyribonucleotide biosynthesis, UDP => dTTP (M00938)
* Proline degradation, proline => glutamate (M00970)
* Proline metabolism (M00972)
* Heme biosynthesis, bacteria, glutamyl-tRNA => coproporphyrin III => heme (M00926)
* UDP-GlcNAc biosynthesis, prokaryotes, Fru-6P => UDP-GlcNAc (M00909)
* Pyridoxal phosphate biosynthesis, R5P + glyceraldehyde-3P + glutamine => pyridoxal-P (M00916)
* Thiamine salvage pathway, HMP/HET => TMP (M00899)
* UDP-MurNAc biosynthesis, Fru-6P => UDP-MurNAc (M00995)
* UDP-ManNAcA biosynthesis, UDP-GlcNAc => UDP-ManNAcA (M01014)

Related pathways
* Glycolysis / Gluconeogenesis; Citrate cycle (TCA cycle); Pentose phosphate pathway; Pentose and glucuronate interconversions; Fructose and mannose metabolism; Ascorbate and aldarate metabolism; Fatty acid biosynthesis; Fatty acid elongation; Fatty acid degradation; Steroid biosynthesis; Ubiquinone and other terpenoid-quinone biosynthesis; Oxidative phosphorylation; Arginine biosynthesis; Purine metabolism; Pyrimidine metabolism; Alanine, aspartate and glutamate metabolism; Glycine, serine and threonine metabolism; Monobactam biosynthesis; Cysteine and methionine metabolism; Valine, leucine and isoleucine degradation; Valine, leucine and isoleucine biosynthesis; Lysine biosynthesis; Lysine degradation; Penicillin and cephalosporin biosynthesis; Arginine and proline metabolism; Carbapenem biosynthesis; Histidine metabolism; Tyrosine metabolism; Phenylalanine metabolism; Chlorocyclohexane and chlorobenzene degradation; Benzoate degradation; Tryptophan metabolism; Phenylalanine, tyrosine and tryptophan biosynthesis; Novobiocin biosynthesis; beta-Alanine metabolism; Taurine and hypotaurine metabolism; Phosphonate and phosphinate metabolism; Selenocompound metabolism; Cyanoamino acid metabolism; D-Amino acid metabolism; Glutathione metabolism; Starch and sucrose metabolism; Other glycan degradation; Amino sugar and nucleotide sugar metabolism; Lipopolysaccharide biosynthesis; O-Antigen nucleotide sugar biosynthesis; O-Antigen repeat unit biosynthesis; Exopolysaccharide biosynthesis; Peptidoglycan biosynthesis; Teichoic acid biosynthesis; Glycerolipid metabolism; Inositol phosphate metabolism; Glycerophospholipid metabolism; alpha-Linolenic acid metabolism; Sphingolipid metabolism; Pyruvate metabolism; Dioxin degradation; Xylene degradation; Chloroalkane and chloroalkene degradation; Naphthalene degradation; Aminobenzoate degradation; Glyoxylate and dicarboxylate metabolism; Propanoate metabolism; Butanoate metabolism; C5-Branched dibasic acid metabolism; One carbon pool by folate; Methane metabolism; Carbon fixation by Calvin cycle; Other carbon fixation pathways; Thiamine metabolism; Riboflavin metabolism; Vitamin B6 metabolism; Nicotinate and nicotinamide metabolism; Pantothenate and CoA biosynthesis; Biotin metabolism; Lipoic acid metabolism; Folate biosynthesis; Porphyrin metabolism; Terpenoid backbone biosynthesis; Pinene, camphor and geraniol degradation; Sesquiterpenoid and triterpenoid biosynthesis; Nitrogen metabolism; Sulfur metabolism; Biosynthesis of various plant secondary metabolites
